AGORA2 Enterobacter hormaechei YT2: Cholesterol metabolism
Organism: Enterobacter hormaechei YT2
4 reactions and 2 genes.

1. Dimethylallyltranstransferase, EC 2.5.1.1
   Dimethylallyl diphosphate + Isopentenyl diphosphate => Geranyl diphosphate + Diphosphate  (cytosol)
   Genes: g.25881.CDS.3822
   Rhea 22411; KEGG R01658; MetaNetX MNXR97512

2. Geranyltranstransferase, EC 2.5.1.10
   Geranyl diphosphate + Isopentenyl diphosphate => Farnesyl diphosphate + Diphosphate  (cytosol)
   Genes: g.25881.CDS.3822
   Rhea 19364; KEGG R02003; MetaNetX MNXR99634

3. Farnesyltranstransferase, EC 2.5.1.29
   Farnesyl diphosphate + Isopentenyl diphosphate => 2-trans,6-trans,10-trans-geranylgeranyl diphosphate(3-) + Diphosphate  (cytosol)
   Genes: g.25881.CDS.3822
   MetaNetX MNXR55435

4. Farnesyltranstransferase (Trans, Trans, Cis-Geranylgeranyl Diphosphate-Generating), EC 2.5.1.-
   Farnesyl diphosphate + Isopentenyl diphosphate => Diphosphate + trans,trans,cis-Geranylgeranyl diphosphate  (cytosol)
   Genes: g.25881.CDS.2672
   MetaNetX MNXR99666

Genes: g.25881.CDS.3822, g.25881.CDS.2672